879307.3 (emmamglass/Gardnerella_Pangenome): Vitamin B6 metabolism
Organism: Gardnerella vaginalis 315-A
4 reactions and 4 genes.
The model file names no subsystems; reactions are grouped by the subsystem or pathway that their identifiers have in BiGG, VMH, KEGG or MetaCyc, so a group may be only a fragment of its pathway.
The model names genes by KEGG entries, such as gvh:HMPREF9231_0704. These are probably homologs, not this organism's own genes.

1. O-Phospho-4-hydroxy-L-threonine phospho-lyase (adding water) (rxn03446_c), EC 4.2.3.1
   4-(Phosphonooxy)-threonine + H2O → 4-Hydroxy-L-threonine + Phosphate  (cytosol)
   Genes: gvh:HMPREF9231_0704

2. PYRIDOXINE-4-DEHYDROGENASE-RXN (rxn38275_c), EC 1.1.1.65
   Pyridoxol + NADP ⇌ Pyridoxal + NADPH + H+  (cytosol)
   Genes: gvg:HMPREF0421_20336

3. ATP:pyridoxal 5'-phosphotransferase (rxn00124_c), EC 2.7.1.35
   ATP + Pyridoxal ⇌ ADP + Pyridoxal phosphate + H+  (cytosol)

4. R07456 (rxn15678_c)
   Pyridoxal phosphate + L-Glutamate → L-Glutamine + Glyceraldehyde3-phosphate + D-Ribulose5-phosphate  (cytosol)
   Genes: gvg:HMPREF0421_20919 or gvh:HMPREF9231_0651